KBase model GCF_000217675.1: Pyruvate metabolism
Organism: Vibrio anguillarum 775
14 reactions and 20 genes.
The model file names no subsystems; reactions are grouped by the subsystem or pathway that their identifiers have in BiGG, VMH, KEGG or MetaCyc, so a group may be only a fragment of its pathway.

- Phosphate + Oxaloacetate + H+ <-> H2O + CO2 + Phosphoenolpyruvate in the cytosol. phosphate:oxaloacetate carboxy-lyase (adding phosphate;phosphoenolpyruvate-forming) (EC 4.1.1.31), encoded by VAA_RS02650. KEGG R00345.
- Oxaloacetate + H+ -> CO2 + Pyruvate in the cytosol. oxaloacetate carboxy-lyase (pyruvate-forming) (EC 1.1.1.38, 1.1.1.40, 4.1.1.112), encoded by VAA_RS12490 or (VAA_RS08690 and VAA_RS12485) or (VAA_RS08685 and VAA_RS12480). KEGG R00217.
- 2 Cytochrome c3+ + D-Lactate <-> Pyruvate + 2 H+ + 2 Cytochrome c2+ in the cytosol. (R)-Lactate:ferricytochrome-c 2-oxidoreductase (EC 1.1.2.4), encoded by VAA_RS15450. KEGG R00197.
- H2O + ATP + Pyruvate -> Phosphate + AMP + Phosphoenolpyruvate + 3 H+ in the cytosol. ATP:pyruvate,water phosphotransferase (EC 2.7.9.2), encoded by VAA_RS08380. KEGG R00199.
- NAD + D-Lactate <-> NADH + Pyruvate + H+ in the cytosol. (R)-Lactate:NAD+ oxidoreductase (EC 1.1.1.28), encoded by VAA_RS15450. KEGG R00704.
- 2 Cytochrome c3+ + L-Lactate <-> Pyruvate + 2 H+ + 2 Cytochrome c2+ in the cytosol. (S)-Lactate:ferricytochrome-c 2-oxidoreductase (EC 1.1.2.3), encoded by VAA_RS15945. KEGG R00196.
- Acetyl-CoA + Formate <-> CoA + Pyruvate in the cytosol. Acetyl-CoA:formate C-acetyltransferase (EC 2.3.1.54), encoded by (VAA_RS06400 and VAA_RS04065) or VAA_RS06385. KEGG R00212.
- H2O + NAD + L-Lactaldehyde <-> NADH + 2 H+ + L-Lactate in the cytosol. (S)-lactaldehyde:NAD+ oxidoreductase (EC 1.2.1.-, 1.2.1.21, 1.2.1.22), encoded by VAA_RS00565. KEGG R01446.
- H2O + Acetylphosphate -> Phosphate + Acetate + H+ in the cytosol. Acetyl phosphate phosphohydrolase (EC 3.6.1.7), encoded by VAA_RS08435. KEGG R00317.
- H2O + (R)-S-Lactoylglutathione -> GSH + H+ + D-Lactate in the cytosol. (R)-S-Lactoylglutathione hydrolase (EC 3.1.2.6), encoded by VAA_RS04635. KEGG R01736.
- (R)-S-Lactoylglutathione <-> GSH + 2-Oxopropanal in the cytosol. (R)-S-Lactoylglutathione methylglyoxal-lyase (isomerizing) (EC 4.4.1.5), encoded by VAA_RS05895 and VAA_RS10250. KEGG R02530.
- H2O + Acetyl-CoA + Glyoxalate -> CoA + H+ + L-Malate in the cytosol. acetyl-CoA:glyoxylate C-acetyltransferase (thioester-hydrolysing, carboxymethyl-forming) (EC 2.3.3.9, 4.1.3.2), encoded by VAA_RS11435. KEGG R00472.
- NAD + L-Malate -> NADH + CO2 + Pyruvate in the cytosol. (S)-malate:NAD+ oxidoreductase (decarboxylating) (EC 1.1.1.38, 1.1.1.39), encoded by VAA_RS09380. KEGG R00214.
- NADP + L-Malate -> NADPH + CO2 + Pyruvate in the cytosol. (S)-Malate:NADP+ oxidoreductase(oxaloacetate-decarboxylating) (EC 1.1.1.40), encoded by VAA_RS02495. KEGG R00216.